One subsystem of blankName (saracardoso/Metabolic_Models), a genome-scale metabolic model of Homo sapiens: 30 reactions and 13 genes.

- H2O + heparan sulfate proteoglycan -> [protein]-L-serine + heparan sulfate, free chain in the lysosome. MAR07225 (EC 3.2.1.166), encoded by HPSE2 or HPSE.
- H2O + heparan sulfate, free chain -> H+ + heparan sulfate, degradation product 1 + sulfate in the lysosome. MAR07226 (EC 3.1.6.14), encoded by GNS.
- H2O + heparan sulfate, degradation product 1 -> H+ + heparan sulfate, degradation product 2 + sulfate in the lysosome. MAR07227 (EC 3.10.1.1), encoded by SGSH.
- acetyl-CoA [cytosol] + heparan sulfate, degradation product 2 [lysosome] -> CoA [cytosol] + H+ [lysosome] + heparan sulfate, degradation product 3 [lysosome]. MAR07228 (EC 2.3.1.78), encoded by HGSNAT.
- H2O + heparan sulfate, degradation product 3 -> heparan sulfate, degradation product 4 + N-acetylglucosamine in the lysosome. MAR07229 (EC 3.2.1.50), encoded by NAGLU.
- H2O + heparan sulfate, degradation product 4 -> heparan sulfate, degradation product 5 + L-iduronic acid in the lysosome. MAR07230 (EC 3.2.1.76), encoded by IDUA.
- H2O + heparan sulfate, degradation product 5 -> H+ + heparan sulfate, degradation product 6 + sulfate in the lysosome. MAR07231 (EC 3.1.6.14), encoded by GNS.
- H2O + heparan sulfate, degradation product 6 -> H+ + heparan sulfate, degradation product 7 + sulfate in the lysosome. MAR07232 (EC 3.10.1.1), encoded by SGSH.
- acetyl-CoA [cytosol] + heparan sulfate, degradation product 7 [lysosome] -> CoA [cytosol] + H+ [lysosome] + heparan sulfate, degradation product 8 [lysosome]. MAR07233 (EC 2.3.1.78), encoded by HGSNAT.
- H2O + heparan sulfate, degradation product 8 -> heparan sulfate, degradation product 9 + N-acetylglucosamine in the lysosome. MAR07234 (EC 3.2.1.50), encoded by NAGLU.
- H2O + heparan sulfate, degradation product 9 -> glucuronate + heparan sulfate, degradation product 10 in the lysosome. MAR07235 (EC 3.2.1.31), encoded by KL or GUSB.
- H2O + heparan sulfate, degradation product 10 -> H+ + heparan sulfate, degradation product 11 + sulfate in the lysosome. MAR07236, no gene assigned.
- H2O + heparan sulfate, degradation product 11 -> H+ + heparan sulfate, degradation product 12 + sulfate in the lysosome. MAR07237 (EC 3.1.6.14), encoded by GNS.
- H2O + heparan sulfate, degradation product 12 -> H+ + heparan sulfate, degradation product 13 + sulfate in the lysosome. MAR07238 (EC 3.10.1.1), encoded by SGSH.
- acetyl-CoA [cytosol] + heparan sulfate, degradation product 13 [lysosome] -> CoA [cytosol] + H+ [lysosome] + heparan sulfate, degradation product 14 [lysosome]. MAR07239 (EC 2.3.1.78), encoded by HGSNAT.
- H2O + heparan sulfate, degradation product 14 -> heparan sulfate, degradation product 15 + N-acetylglucosamine in the lysosome. MAR07240 (EC 3.2.1.50), encoded by NAGLU.
- H2O + heparan sulfate, degradation product 15 -> H+ + heparan sulfate, degradation product 16 + sulfate in the lysosome. MAR07241 (EC 3.1.6.13), encoded by IDS.
- H2O + heparan sulfate, degradation product 16 -> heparan sulfate, degradation product 17 + L-iduronic acid in the lysosome. MAR07242 (EC 3.2.1.76), encoded by IDUA.
- H2O + heparan sulfate, degradation product 17 -> H+ + heparan sulfate, degradation product 18 + sulfate in the lysosome. MAR07243, no gene assigned.
- H2O + heparan sulfate, degradation product 18 -> H+ + heparan sulfate, degradation product 19 + sulfate in the lysosome. MAR07244 (EC 3.10.1.1), encoded by SGSH.
- acetyl-CoA [cytosol] + heparan sulfate, degradation product 19 [lysosome] -> CoA [cytosol] + H+ [lysosome] + heparan sulfate, degradation product 20 [lysosome]. MAR07245 (EC 2.3.1.78), encoded by HGSNAT.
- H2O + heparan sulfate, degradation product 20 -> heparan sulfate, degradation product 21 + N-acetylglucosamine in the lysosome. MAR07246 (EC 3.2.1.50), encoded by NAGLU.
- H2O + heparan sulfate, degradation product 21 -> H+ + heparan sulfate, degradation product 22 + sulfate in the lysosome. MAR07247 (EC 3.1.6.13), encoded by IDS.
- H2O + heparan sulfate, degradation product 22 -> heparan sulfate, degradation product 23 + L-iduronic acid in the lysosome. MAR07248 (EC 3.2.1.76), encoded by IDUA.
- H2O + heparan sulfate, degradation product 23 -> H+ + heparan sulfate, degradation product 24 + sulfate in the lysosome. MAR07249, no gene assigned.
- H2O + heparan sulfate, degradation product 24 -> heparan sulfate, degradation product 25 + N-acetylglucosamine in the lysosome. MAR07250 (EC 3.2.1.50), encoded by NAGLU.
- 3 H2O + heparan sulfate, degradation product 25 -> D-xylose + 2 galactose + glucuronate in the lysosome. MAR07251, no gene assigned.
- H2O + hyaluronate -> glucuronate + hyaluronan degradation product 1 in the lysosome. MAR07571 (EC 3.2.1.31), encoded by KL or GUSB.
- H2O + hyaluronan degradation product 1 -> hyaluronan biosynthesis, precursor 1 + N-acetylglucosamine in the lysosome. MAR07572 (EC 3.2.1.52), encoded by HEXB or HEXD or HEXA.
- 2 H2O + hyaluronan biosynthesis, precursor 1 -> glucuronate + N-acetylglucosamine in the lysosome. MAR07573, encoded by GUSB.

Subsystem: Heparan sulfate degradation